ethanol degradation III in an organism or community that the file does not name
Subsystem of Andres (Talon-Jost/SynCom), a genome-scale metabolic model of an organism or community that the file does not name. It holds 26 reactions and 36 genes.

- H2O + NADP + 2,5-Dioxopentanoate ⇌ 2 H+ + 2-Oxoglutarate + NADPH in the cytosol. 2,5-dioxopentanoate:NADP+ 5-oxidoreductase (EC 1.2.1.26), encoded by gnl_DSMZ_unitig_0_quiver_consensus_1266793_1265372 or gnl_DSMZ_unitig_0_quiver_consensus_1271596_1270181 or gnl_DSMZ_unitig_0_quiver_consensus_2336076_2337554 or gnl_DSMZ_unitig_0_quiver_consensus_240730_242166 or gnl_DSMZ_unitig_0_quiver_consensus_2675802_2677316 or gnl_DSMZ_unitig_0_quiver_consensus_3129301_3130752 or gnl_DSMZ_unitig_0_quiver_consensus_3474543_3475964 or gnl_DSMZ_unitig_0_quiver_consensus_3929091_3930542 or gnl_DSMZ_unitig_0_quiver_consensus_398703_397282 or gnl_DSMZ_unitig_0_quiver_consensus_4062040_4060589 or gnl_DSMZ_unitig_0_quiver_consensus_4098407_4096932 or gnl_DSMZ_unitig_0_quiver_consensus_4192410_4190968 or gnl_DSMZ_unitig_0_quiver_consensus_4339104_4340543 or gnl_DSMZ_unitig_0_quiver_consensus_4456530_4457885 or gnl_DSMZ_unitig_0_quiver_consensus_5575875_5574460 or gnl_DSMZ_unitig_0_quiver_consensus_5932850_5931411 or gnl_DSMZ_unitig_0_quiver_consensus_6231957_6233459 or gnl_DSMZ_unitig_0_quiver_consensus_6529508_6530965 or gnl_DSMZ_unitig_0_quiver_consensus_6630116_6631471 or gnl_DSMZ_unitig_0_quiver_consensus_6859512_6858040 or gnl_DSMZ_unitig_0_quiver_consensus_819159_820610 or gnl_DSMZ_unitig_0_quiver_consensus_839521_840966.
- H2O + NAD + Acetaldehyde → 2 H+ + NADH + Acetate in the cytosol. Acetaldehyde:NAD+ oxidoreductase (EC 1.2.1.5), encoded by gnl_DSMZ_unitig_0_quiver_consensus_1266793_1265372 or gnl_DSMZ_unitig_0_quiver_consensus_1271596_1270181 or gnl_DSMZ_unitig_0_quiver_consensus_2336076_2337554 or gnl_DSMZ_unitig_0_quiver_consensus_240730_242166 or gnl_DSMZ_unitig_0_quiver_consensus_2675802_2677316 or gnl_DSMZ_unitig_0_quiver_consensus_3129301_3130752 or gnl_DSMZ_unitig_0_quiver_consensus_3474489_3475952 or gnl_DSMZ_unitig_0_quiver_consensus_3929091_3930542 or gnl_DSMZ_unitig_0_quiver_consensus_398703_397282 or gnl_DSMZ_unitig_0_quiver_consensus_4062040_4060589 or gnl_DSMZ_unitig_0_quiver_consensus_4098407_4096932 or gnl_DSMZ_unitig_0_quiver_consensus_4192410_4190968 or gnl_DSMZ_unitig_0_quiver_consensus_4339104_4340543 or gnl_DSMZ_unitig_0_quiver_consensus_5575875_5574460 or gnl_DSMZ_unitig_0_quiver_consensus_5932850_5931411 or gnl_DSMZ_unitig_0_quiver_consensus_6231957_6233459 or gnl_DSMZ_unitig_0_quiver_consensus_6529508_6530965 or gnl_DSMZ_unitig_0_quiver_consensus_6630116_6631471 or gnl_DSMZ_unitig_0_quiver_consensus_6859512_6858040.
- ATP + CoA + Acetate → PPi + H+ + AMP + Acetyl-CoA in the cytosol. Acetate:CoA ligase (AMP-forming) (EC 6.2.1.1), encoded by gnl_DSMZ_unitig_0_quiver_consensus_3045587_3047449 or gnl_DSMZ_unitig_0_quiver_consensus_3622941_3621409 or gnl_DSMZ_unitig_0_quiver_consensus_4134854_4136794 or gnl_DSMZ_unitig_0_quiver_consensus_5189899_5187956 or gnl_DSMZ_unitig_0_quiver_consensus_6034804_6036738.
- ATP + Acetate → PPi + Acetyl adenylate in the cytosol. ATP:acetate adenylyltransferase (EC 6.2.1.1), encoded by gnl_DSMZ_unitig_0_quiver_consensus_3045587_3047449 or gnl_DSMZ_unitig_0_quiver_consensus_3622941_3621409 or gnl_DSMZ_unitig_0_quiver_consensus_4134854_4136794 or gnl_DSMZ_unitig_0_quiver_consensus_5189899_5187956 or gnl_DSMZ_unitig_0_quiver_consensus_6034804_6036738.
- CoA + Acetyl adenylate → H+ + AMP + Acetyl-CoA in the cytosol. acetyl adenylate:CoA acetyltransferase (EC 6.2.1.1), encoded by gnl_DSMZ_unitig_0_quiver_consensus_3045587_3047449 or gnl_DSMZ_unitig_0_quiver_consensus_3622941_3621409 or gnl_DSMZ_unitig_0_quiver_consensus_4134854_4136794 or gnl_DSMZ_unitig_0_quiver_consensus_5189899_5187956 or gnl_DSMZ_unitig_0_quiver_consensus_6034804_6036738.
- 2 H+ + NADH + beta-Alanine ⇌ H2O + NAD + 3-Aminopropanal in the cytosol. 3-aminopropanal:NAD+ oxidoreductase (EC 1.2.1.19, 1.5.1.35), encoded by gnl_DSMZ_unitig_0_quiver_consensus_1266793_1265372 or gnl_DSMZ_unitig_0_quiver_consensus_1271596_1270181 or gnl_DSMZ_unitig_0_quiver_consensus_2336076_2337554 or gnl_DSMZ_unitig_0_quiver_consensus_240730_242166 or gnl_DSMZ_unitig_0_quiver_consensus_2675802_2677316 or gnl_DSMZ_unitig_0_quiver_consensus_3129301_3130752 or gnl_DSMZ_unitig_0_quiver_consensus_3474489_3475952 or gnl_DSMZ_unitig_0_quiver_consensus_3929091_3930542 or gnl_DSMZ_unitig_0_quiver_consensus_398703_397282 or gnl_DSMZ_unitig_0_quiver_consensus_4062040_4060589 or gnl_DSMZ_unitig_0_quiver_consensus_4098407_4096932 or gnl_DSMZ_unitig_0_quiver_consensus_4192410_4190968 or gnl_DSMZ_unitig_0_quiver_consensus_4339104_4340543 or gnl_DSMZ_unitig_0_quiver_consensus_5575875_5574460 or gnl_DSMZ_unitig_0_quiver_consensus_5932850_5931411 or gnl_DSMZ_unitig_0_quiver_consensus_6231957_6233459 or gnl_DSMZ_unitig_0_quiver_consensus_6529508_6530965 or gnl_DSMZ_unitig_0_quiver_consensus_6630116_6631471 or gnl_DSMZ_unitig_0_quiver_consensus_6859512_6858040.
- H2O + NAD + D-Glyceraldehyde → 2 H+ + NADH + Glycerate in the cytosol. D-Glyceraldehyde:NAD+ oxidoreductase (EC 1.2.1.3, 1.1.1.70), encoded by gnl_DSMZ_unitig_0_quiver_consensus_1266793_1265372 or gnl_DSMZ_unitig_0_quiver_consensus_1271596_1270181 or gnl_DSMZ_unitig_0_quiver_consensus_2336076_2337554 or gnl_DSMZ_unitig_0_quiver_consensus_240730_242166 or gnl_DSMZ_unitig_0_quiver_consensus_2675802_2677316 or gnl_DSMZ_unitig_0_quiver_consensus_3129301_3130752 or gnl_DSMZ_unitig_0_quiver_consensus_3474543_3475964 or gnl_DSMZ_unitig_0_quiver_consensus_3929091_3930542 or gnl_DSMZ_unitig_0_quiver_consensus_398718_397255 or gnl_DSMZ_unitig_0_quiver_consensus_4062040_4060589 or gnl_DSMZ_unitig_0_quiver_consensus_4098407_4096932 or gnl_DSMZ_unitig_0_quiver_consensus_4192410_4190968 or gnl_DSMZ_unitig_0_quiver_consensus_4339104_4340543 or gnl_DSMZ_unitig_0_quiver_consensus_5575875_5574460 or gnl_DSMZ_unitig_0_quiver_consensus_6231957_6233459 or gnl_DSMZ_unitig_0_quiver_consensus_6529508_6530965 or gnl_DSMZ_unitig_0_quiver_consensus_6630116_6631471 or gnl_DSMZ_unitig_0_quiver_consensus_6859512_6858040.
- H2O + NADP + 4-Aminobutanal → 2 H+ + NADPH + GABA in the cytosol. 4-Aminobutyraldehyde:NAD+ oxidoreductase (EC 1.2.1.3, 1.1.1.70), encoded by gnl_DSMZ_unitig_0_quiver_consensus_1266793_1265372 or gnl_DSMZ_unitig_0_quiver_consensus_1271596_1270181 or gnl_DSMZ_unitig_0_quiver_consensus_2336076_2337554 or gnl_DSMZ_unitig_0_quiver_consensus_240730_242166 or gnl_DSMZ_unitig_0_quiver_consensus_2675802_2677316 or gnl_DSMZ_unitig_0_quiver_consensus_3129301_3130752 or gnl_DSMZ_unitig_0_quiver_consensus_3474543_3475964 or gnl_DSMZ_unitig_0_quiver_consensus_3929091_3930542 or gnl_DSMZ_unitig_0_quiver_consensus_398718_397255 or gnl_DSMZ_unitig_0_quiver_consensus_4062040_4060589 or gnl_DSMZ_unitig_0_quiver_consensus_4098407_4096932 or gnl_DSMZ_unitig_0_quiver_consensus_4192410_4190968 or gnl_DSMZ_unitig_0_quiver_consensus_4339104_4340543 or gnl_DSMZ_unitig_0_quiver_consensus_5575875_5574460 or gnl_DSMZ_unitig_0_quiver_consensus_6231957_6233459 or gnl_DSMZ_unitig_0_quiver_consensus_6529508_6530965 or gnl_DSMZ_unitig_0_quiver_consensus_6630116_6631471 or gnl_DSMZ_unitig_0_quiver_consensus_6859512_6858040.
- H2O + NAD + 4-Aminobutanal → 2 H+ + NADH + GABA in the cytosol. 4-aminobutanal:NAD+ 1-oxidoreductase (EC 1.2.1.19, 1.5.1.35), encoded by gnl_DSMZ_unitig_0_quiver_consensus_1266793_1265372 or gnl_DSMZ_unitig_0_quiver_consensus_1271596_1270181 or gnl_DSMZ_unitig_0_quiver_consensus_2336076_2337554 or gnl_DSMZ_unitig_0_quiver_consensus_240730_242166 or gnl_DSMZ_unitig_0_quiver_consensus_2675802_2677316 or gnl_DSMZ_unitig_0_quiver_consensus_3129301_3130752 or gnl_DSMZ_unitig_0_quiver_consensus_3474543_3475964 or gnl_DSMZ_unitig_0_quiver_consensus_3929091_3930542 or gnl_DSMZ_unitig_0_quiver_consensus_398718_397255 or gnl_DSMZ_unitig_0_quiver_consensus_4062040_4060589 or gnl_DSMZ_unitig_0_quiver_consensus_4098407_4096932 or gnl_DSMZ_unitig_0_quiver_consensus_4192410_4190968 or gnl_DSMZ_unitig_0_quiver_consensus_4339104_4340543 or gnl_DSMZ_unitig_0_quiver_consensus_5575875_5574460 or gnl_DSMZ_unitig_0_quiver_consensus_5932829_5931387 or gnl_DSMZ_unitig_0_quiver_consensus_6231957_6233459 or gnl_DSMZ_unitig_0_quiver_consensus_6529508_6530965 or gnl_DSMZ_unitig_0_quiver_consensus_6630116_6631471 or gnl_DSMZ_unitig_0_quiver_consensus_6859512_6858040.
- H2O + NAD + Indoleacetaldehyde ⇌ 2 H+ + NADH + Indoleacetate in the cytosol. Indole-3-acetaldehyde:NAD+ oxidoreductase (EC 1.2.1.3, 1.1.1.70), encoded by gnl_DSMZ_unitig_0_quiver_consensus_1266793_1265372 or gnl_DSMZ_unitig_0_quiver_consensus_1271596_1270181 or gnl_DSMZ_unitig_0_quiver_consensus_2336076_2337554 or gnl_DSMZ_unitig_0_quiver_consensus_240730_242166 or gnl_DSMZ_unitig_0_quiver_consensus_2675802_2677316 or gnl_DSMZ_unitig_0_quiver_consensus_3129301_3130752 or gnl_DSMZ_unitig_0_quiver_consensus_3474543_3475964 or gnl_DSMZ_unitig_0_quiver_consensus_3929091_3930542 or gnl_DSMZ_unitig_0_quiver_consensus_398718_397255 or gnl_DSMZ_unitig_0_quiver_consensus_4062040_4060589 or gnl_DSMZ_unitig_0_quiver_consensus_4098407_4096932 or gnl_DSMZ_unitig_0_quiver_consensus_4192410_4190968 or gnl_DSMZ_unitig_0_quiver_consensus_4339104_4340543 or gnl_DSMZ_unitig_0_quiver_consensus_5575875_5574460 or gnl_DSMZ_unitig_0_quiver_consensus_6231957_6233459 or gnl_DSMZ_unitig_0_quiver_consensus_6529508_6530965 or gnl_DSMZ_unitig_0_quiver_consensus_6630116_6631471 or gnl_DSMZ_unitig_0_quiver_consensus_6859512_6858040.
- H2O + NAD + 2-Propyn-1-al ⇌ 2 H+ + NADH + Propynoate in the cytosol. 2-Propyn-1-al:NAD+ oxidoreductase (EC 1.2.1.3, 1.1.1.70), encoded by gnl_DSMZ_unitig_0_quiver_consensus_1266793_1265372 or gnl_DSMZ_unitig_0_quiver_consensus_1271596_1270181 or gnl_DSMZ_unitig_0_quiver_consensus_2336076_2337554 or gnl_DSMZ_unitig_0_quiver_consensus_240730_242166 or gnl_DSMZ_unitig_0_quiver_consensus_2675802_2677316 or gnl_DSMZ_unitig_0_quiver_consensus_3129301_3130752 or gnl_DSMZ_unitig_0_quiver_consensus_3474543_3475964 or gnl_DSMZ_unitig_0_quiver_consensus_3929091_3930542 or gnl_DSMZ_unitig_0_quiver_consensus_398718_397255 or gnl_DSMZ_unitig_0_quiver_consensus_4062040_4060589 or gnl_DSMZ_unitig_0_quiver_consensus_4098407_4096932 or gnl_DSMZ_unitig_0_quiver_consensus_4192410_4190968 or gnl_DSMZ_unitig_0_quiver_consensus_4339104_4340543 or gnl_DSMZ_unitig_0_quiver_consensus_5575875_5574460 or gnl_DSMZ_unitig_0_quiver_consensus_6231957_6233459 or gnl_DSMZ_unitig_0_quiver_consensus_6529508_6530965 or gnl_DSMZ_unitig_0_quiver_consensus_6630116_6631471 or gnl_DSMZ_unitig_0_quiver_consensus_6859512_6858040.
- 2 H2O + NAD + Glucurone → 3 H+ + NADH + D-Glucarate in the cytosol. D-Glucuronolactone:NAD+ oxidoreductase (EC 1.2.1.3, 1.1.1.70), encoded by gnl_DSMZ_unitig_0_quiver_consensus_1266793_1265372 or gnl_DSMZ_unitig_0_quiver_consensus_1271596_1270181 or gnl_DSMZ_unitig_0_quiver_consensus_2336076_2337554 or gnl_DSMZ_unitig_0_quiver_consensus_240730_242166 or gnl_DSMZ_unitig_0_quiver_consensus_2675802_2677316 or gnl_DSMZ_unitig_0_quiver_consensus_3129301_3130752 or gnl_DSMZ_unitig_0_quiver_consensus_3474543_3475964 or gnl_DSMZ_unitig_0_quiver_consensus_3929091_3930542 or gnl_DSMZ_unitig_0_quiver_consensus_398718_397255 or gnl_DSMZ_unitig_0_quiver_consensus_4062040_4060589 or gnl_DSMZ_unitig_0_quiver_consensus_4098407_4096932 or gnl_DSMZ_unitig_0_quiver_consensus_4192410_4190968 or gnl_DSMZ_unitig_0_quiver_consensus_4339104_4340543 or gnl_DSMZ_unitig_0_quiver_consensus_5575875_5574460 or gnl_DSMZ_unitig_0_quiver_consensus_6231957_6233459 or gnl_DSMZ_unitig_0_quiver_consensus_6529508_6530965 or gnl_DSMZ_unitig_0_quiver_consensus_6630116_6631471 or gnl_DSMZ_unitig_0_quiver_consensus_6859512_6858040.
- H2O + NAD + 4-Trimethylammoniobutanal ⇌ 2 H+ + NADH + gamma-butyrobetaine in the cytosol. 4-Trimethylammoniobutanal:NAD+ 1-oxidoreductase (EC 1.2.1.47), encoded by gnl_DSMZ_unitig_0_quiver_consensus_1266793_1265372 or gnl_DSMZ_unitig_0_quiver_consensus_1271599_1270178 or gnl_DSMZ_unitig_0_quiver_consensus_2336076_2337554 or gnl_DSMZ_unitig_0_quiver_consensus_240730_242166 or gnl_DSMZ_unitig_0_quiver_consensus_2675802_2677316 or gnl_DSMZ_unitig_0_quiver_consensus_3129301_3130752 or gnl_DSMZ_unitig_0_quiver_consensus_3474543_3475964 or gnl_DSMZ_unitig_0_quiver_consensus_3929091_3930542 or gnl_DSMZ_unitig_0_quiver_consensus_398703_397282 or gnl_DSMZ_unitig_0_quiver_consensus_4062040_4060589 or gnl_DSMZ_unitig_0_quiver_consensus_4098407_4096932 or gnl_DSMZ_unitig_0_quiver_consensus_4192410_4190968 or gnl_DSMZ_unitig_0_quiver_consensus_4339101_4340543 or gnl_DSMZ_unitig_0_quiver_consensus_4456539_4457882 or gnl_DSMZ_unitig_0_quiver_consensus_5575875_5574460 or gnl_DSMZ_unitig_0_quiver_consensus_5932829_5931387 or gnl_DSMZ_unitig_0_quiver_consensus_6231957_6233459 or gnl_DSMZ_unitig_0_quiver_consensus_6529508_6530965 or gnl_DSMZ_unitig_0_quiver_consensus_6630116_6631471 or gnl_DSMZ_unitig_0_quiver_consensus_6859512_6858040 or gnl_DSMZ_unitig_0_quiver_consensus_839521_840966.
- H2O + NAD + Protocatechuatealdehyde ⇌ 2 H+ + NADH + Homoprotocatechuate in the cytosol. 3,4-Dihydroxyphenylacetaldehyde:NAD+ oxidoreductase (EC 1.2.1.5), encoded by gnl_DSMZ_unitig_0_quiver_consensus_1266850_1265372 or gnl_DSMZ_unitig_0_quiver_consensus_1271596_1270181 or gnl_DSMZ_unitig_0_quiver_consensus_2336076_2337554 or gnl_DSMZ_unitig_0_quiver_consensus_240730_242166 or gnl_DSMZ_unitig_0_quiver_consensus_2675802_2677316 or gnl_DSMZ_unitig_0_quiver_consensus_3129301_3130752 or gnl_DSMZ_unitig_0_quiver_consensus_3474489_3475952 or gnl_DSMZ_unitig_0_quiver_consensus_3929091_3930542 or gnl_DSMZ_unitig_0_quiver_consensus_398703_397282 or gnl_DSMZ_unitig_0_quiver_consensus_4062040_4060589 or gnl_DSMZ_unitig_0_quiver_consensus_4098407_4096932 or gnl_DSMZ_unitig_0_quiver_consensus_4192410_4190962 or gnl_DSMZ_unitig_0_quiver_consensus_4339104_4340543 or gnl_DSMZ_unitig_0_quiver_consensus_5575875_5574460 or gnl_DSMZ_unitig_0_quiver_consensus_5932829_5931387 or gnl_DSMZ_unitig_0_quiver_consensus_6231957_6233459 or gnl_DSMZ_unitig_0_quiver_consensus_6529499_6530944 or gnl_DSMZ_unitig_0_quiver_consensus_6630116_6631471 or gnl_DSMZ_unitig_0_quiver_consensus_6859512_6858040.
- H2O + NAD + 3-Oxo-2-methylpropanoate ⇌ 2 H+ + NADH + Methylmalonate in the cytosol. (S)-Methylmalonate semialdehyde:NAD+ oxidoreductase (EC 1.2.1.3, 1.1.1.70), encoded by gnl_DSMZ_unitig_0_quiver_consensus_1266793_1265372 or gnl_DSMZ_unitig_0_quiver_consensus_1271596_1270181 or gnl_DSMZ_unitig_0_quiver_consensus_2336076_2337554 or gnl_DSMZ_unitig_0_quiver_consensus_240730_242166 or gnl_DSMZ_unitig_0_quiver_consensus_2675802_2677316 or gnl_DSMZ_unitig_0_quiver_consensus_3129301_3130752 or gnl_DSMZ_unitig_0_quiver_consensus_3474543_3475964 or gnl_DSMZ_unitig_0_quiver_consensus_3929091_3930542 or gnl_DSMZ_unitig_0_quiver_consensus_398718_397255 or gnl_DSMZ_unitig_0_quiver_consensus_4062040_4060589 or gnl_DSMZ_unitig_0_quiver_consensus_4098407_4096932 or gnl_DSMZ_unitig_0_quiver_consensus_4192410_4190968 or gnl_DSMZ_unitig_0_quiver_consensus_4339104_4340543 or gnl_DSMZ_unitig_0_quiver_consensus_5575875_5574460 or gnl_DSMZ_unitig_0_quiver_consensus_6231957_6233459 or gnl_DSMZ_unitig_0_quiver_consensus_6529508_6530965 or gnl_DSMZ_unitig_0_quiver_consensus_6630116_6631471 or gnl_DSMZ_unitig_0_quiver_consensus_6859512_6858040.
- H2O + NAD + Imidazole acetaldehyde ⇌ 2 H+ + NADH + 4-Imidazoleacetate in the cytosol. Imidazole acetaldehyde:NAD+ oxidoreductase (EC 1.2.1.3, 1.1.1.70), encoded by gnl_DSMZ_unitig_0_quiver_consensus_1266793_1265372 or gnl_DSMZ_unitig_0_quiver_consensus_1271596_1270181 or gnl_DSMZ_unitig_0_quiver_consensus_2336076_2337554 or gnl_DSMZ_unitig_0_quiver_consensus_240730_242166 or gnl_DSMZ_unitig_0_quiver_consensus_2675802_2677316 or gnl_DSMZ_unitig_0_quiver_consensus_3129301_3130752 or gnl_DSMZ_unitig_0_quiver_consensus_3474543_3475964 or gnl_DSMZ_unitig_0_quiver_consensus_3929091_3930542 or gnl_DSMZ_unitig_0_quiver_consensus_398718_397255 or gnl_DSMZ_unitig_0_quiver_consensus_4062040_4060589 or gnl_DSMZ_unitig_0_quiver_consensus_4098407_4096932 or gnl_DSMZ_unitig_0_quiver_consensus_4192410_4190968 or gnl_DSMZ_unitig_0_quiver_consensus_4339104_4340543 or gnl_DSMZ_unitig_0_quiver_consensus_5575875_5574460 or gnl_DSMZ_unitig_0_quiver_consensus_6231957_6233459 or gnl_DSMZ_unitig_0_quiver_consensus_6529508_6530965 or gnl_DSMZ_unitig_0_quiver_consensus_6630116_6631471 or gnl_DSMZ_unitig_0_quiver_consensus_6859512_6858040.
- H2O + NAD + 3alpha,7alpha-Dihydroxy-5beta-cholestan-26-al ⇌ 2 H+ + NADH + 3alpha,7alpha-Dihydroxy-5beta-cholestanate in the cytosol. 3alpha,7alpha-Dihydroxy-5beta-cholestan-26-al:NAD+ oxidoreductase (EC 1.2.1.3, 1.1.1.70), encoded by gnl_DSMZ_unitig_0_quiver_consensus_1266793_1265372 or gnl_DSMZ_unitig_0_quiver_consensus_1271596_1270181 or gnl_DSMZ_unitig_0_quiver_consensus_2336076_2337554 or gnl_DSMZ_unitig_0_quiver_consensus_240730_242166 or gnl_DSMZ_unitig_0_quiver_consensus_2675802_2677316 or gnl_DSMZ_unitig_0_quiver_consensus_3129301_3130752 or gnl_DSMZ_unitig_0_quiver_consensus_3474543_3475964 or gnl_DSMZ_unitig_0_quiver_consensus_3929091_3930542 or gnl_DSMZ_unitig_0_quiver_consensus_398718_397255 or gnl_DSMZ_unitig_0_quiver_consensus_4062040_4060589 or gnl_DSMZ_unitig_0_quiver_consensus_4098407_4096932 or gnl_DSMZ_unitig_0_quiver_consensus_4192410_4190968 or gnl_DSMZ_unitig_0_quiver_consensus_4339104_4340543 or gnl_DSMZ_unitig_0_quiver_consensus_5575875_5574460 or gnl_DSMZ_unitig_0_quiver_consensus_6231957_6233459 or gnl_DSMZ_unitig_0_quiver_consensus_6529508_6530965 or gnl_DSMZ_unitig_0_quiver_consensus_6630116_6631471 or gnl_DSMZ_unitig_0_quiver_consensus_6859512_6858040.
- H2O + NAD + 3,4-Dihydroxymandelaldehyde ⇌ 2 H+ + NADH + Dihydroxymandelic acid in the cytosol. 3,4-Dihydroxymandelaldehyde:NAD+ oxidoreductase (EC 1.2.1.5), encoded by gnl_DSMZ_unitig_0_quiver_consensus_1266793_1265372 or gnl_DSMZ_unitig_0_quiver_consensus_1271596_1270181 or gnl_DSMZ_unitig_0_quiver_consensus_2336076_2337554 or gnl_DSMZ_unitig_0_quiver_consensus_240730_242166 or gnl_DSMZ_unitig_0_quiver_consensus_2675802_2677316 or gnl_DSMZ_unitig_0_quiver_consensus_3129301_3130752 or gnl_DSMZ_unitig_0_quiver_consensus_3474489_3475952 or gnl_DSMZ_unitig_0_quiver_consensus_3929091_3930542 or gnl_DSMZ_unitig_0_quiver_consensus_398703_397282 or gnl_DSMZ_unitig_0_quiver_consensus_4062040_4060589 or gnl_DSMZ_unitig_0_quiver_consensus_4098407_4096932 or gnl_DSMZ_unitig_0_quiver_consensus_4192410_4190968 or gnl_DSMZ_unitig_0_quiver_consensus_4339104_4340543 or gnl_DSMZ_unitig_0_quiver_consensus_5575875_5574460 or gnl_DSMZ_unitig_0_quiver_consensus_5932850_5931411 or gnl_DSMZ_unitig_0_quiver_consensus_6231957_6233459 or gnl_DSMZ_unitig_0_quiver_consensus_6529508_6530965 or gnl_DSMZ_unitig_0_quiver_consensus_6630116_6631471 or gnl_DSMZ_unitig_0_quiver_consensus_6859512_6858040.
- H2O + NAD + 3-Methoxy-4-hydroxyphenylglycolaldehyde ⇌ 2 H+ + NADH + Vanillylmandelic acid in the cytosol. 3-Methoxy-4-hydroxyphenylglycolaldehyde:NAD+ oxidoreductase (EC 1.2.1.5), encoded by gnl_DSMZ_unitig_0_quiver_consensus_1266793_1265372 or gnl_DSMZ_unitig_0_quiver_consensus_1271596_1270181 or gnl_DSMZ_unitig_0_quiver_consensus_2336076_2337554 or gnl_DSMZ_unitig_0_quiver_consensus_240730_242166 or gnl_DSMZ_unitig_0_quiver_consensus_2675802_2677316 or gnl_DSMZ_unitig_0_quiver_consensus_3129301_3130752 or gnl_DSMZ_unitig_0_quiver_consensus_3474489_3475952 or gnl_DSMZ_unitig_0_quiver_consensus_3929091_3930542 or gnl_DSMZ_unitig_0_quiver_consensus_398703_397282 or gnl_DSMZ_unitig_0_quiver_consensus_4062040_4060589 or gnl_DSMZ_unitig_0_quiver_consensus_4098407_4096932 or gnl_DSMZ_unitig_0_quiver_consensus_4192410_4190968 or gnl_DSMZ_unitig_0_quiver_consensus_4339104_4340543 or gnl_DSMZ_unitig_0_quiver_consensus_5575875_5574460 or gnl_DSMZ_unitig_0_quiver_consensus_5932850_5931411 or gnl_DSMZ_unitig_0_quiver_consensus_6231957_6233459 or gnl_DSMZ_unitig_0_quiver_consensus_6529508_6530965 or gnl_DSMZ_unitig_0_quiver_consensus_6630116_6631471 or gnl_DSMZ_unitig_0_quiver_consensus_6859512_6858040.
- H2O + NAD + 5-Hydroxyindoleacetaldehyde ⇌ 2 H+ + NADH + 5-Hydroxyindoleacetate in the cytosol. 5-Hydroxyindoleacetaldehyde:NAD+ oxidoreductase (EC 1.2.1.3, 1.1.1.70), encoded by gnl_DSMZ_unitig_0_quiver_consensus_1266793_1265372 or gnl_DSMZ_unitig_0_quiver_consensus_1271596_1270181 or gnl_DSMZ_unitig_0_quiver_consensus_2336076_2337554 or gnl_DSMZ_unitig_0_quiver_consensus_240730_242166 or gnl_DSMZ_unitig_0_quiver_consensus_2675802_2677316 or gnl_DSMZ_unitig_0_quiver_consensus_3129301_3130752 or gnl_DSMZ_unitig_0_quiver_consensus_3474543_3475964 or gnl_DSMZ_unitig_0_quiver_consensus_3929091_3930542 or gnl_DSMZ_unitig_0_quiver_consensus_398718_397255 or gnl_DSMZ_unitig_0_quiver_consensus_4062040_4060589 or gnl_DSMZ_unitig_0_quiver_consensus_4098407_4096932 or gnl_DSMZ_unitig_0_quiver_consensus_4192410_4190968 or gnl_DSMZ_unitig_0_quiver_consensus_4339104_4340543 or gnl_DSMZ_unitig_0_quiver_consensus_5575875_5574460 or gnl_DSMZ_unitig_0_quiver_consensus_6231957_6233459 or gnl_DSMZ_unitig_0_quiver_consensus_6529508_6530965 or gnl_DSMZ_unitig_0_quiver_consensus_6630116_6631471 or gnl_DSMZ_unitig_0_quiver_consensus_6859512_6858040.
- H2O + NAD + N4-Acetylaminobutanal ⇌ 2 H+ + NADH + 4-Acetamidobutanoate in the cytosol. N4-Acetylaminobutanal:NAD+ oxidoreductase (EC 1.2.1.3, 1.1.1.70), encoded by gnl_DSMZ_unitig_0_quiver_consensus_1266793_1265372 or gnl_DSMZ_unitig_0_quiver_consensus_1271596_1270181 or gnl_DSMZ_unitig_0_quiver_consensus_2336076_2337554 or gnl_DSMZ_unitig_0_quiver_consensus_240730_242166 or gnl_DSMZ_unitig_0_quiver_consensus_2675802_2677316 or gnl_DSMZ_unitig_0_quiver_consensus_3129301_3130752 or gnl_DSMZ_unitig_0_quiver_consensus_3474543_3475964 or gnl_DSMZ_unitig_0_quiver_consensus_3929091_3930542 or gnl_DSMZ_unitig_0_quiver_consensus_398718_397255 or gnl_DSMZ_unitig_0_quiver_consensus_4062040_4060589 or gnl_DSMZ_unitig_0_quiver_consensus_4098407_4096932 or gnl_DSMZ_unitig_0_quiver_consensus_4192410_4190968 or gnl_DSMZ_unitig_0_quiver_consensus_4339104_4340543 or gnl_DSMZ_unitig_0_quiver_consensus_5575875_5574460 or gnl_DSMZ_unitig_0_quiver_consensus_6231957_6233459 or gnl_DSMZ_unitig_0_quiver_consensus_6529508_6530965 or gnl_DSMZ_unitig_0_quiver_consensus_6630116_6631471 or gnl_DSMZ_unitig_0_quiver_consensus_6859512_6858040.
- H2O + NAD + 2-Chloroethanal ⇌ 2 H+ + NADH + Chloroacetic acid in the cytosol. Chloroacetaldehyde:NAD+ oxidoreductase (EC 1.2.1.3, 1.1.1.70), encoded by gnl_DSMZ_unitig_0_quiver_consensus_1266793_1265372 or gnl_DSMZ_unitig_0_quiver_consensus_1271596_1270181 or gnl_DSMZ_unitig_0_quiver_consensus_2336076_2337554 or gnl_DSMZ_unitig_0_quiver_consensus_240730_242166 or gnl_DSMZ_unitig_0_quiver_consensus_2675802_2677316 or gnl_DSMZ_unitig_0_quiver_consensus_3129301_3130752 or gnl_DSMZ_unitig_0_quiver_consensus_3474543_3475964 or gnl_DSMZ_unitig_0_quiver_consensus_3929091_3930542 or gnl_DSMZ_unitig_0_quiver_consensus_398718_397255 or gnl_DSMZ_unitig_0_quiver_consensus_4062040_4060589 or gnl_DSMZ_unitig_0_quiver_consensus_4098407_4096932 or gnl_DSMZ_unitig_0_quiver_consensus_4192410_4190968 or gnl_DSMZ_unitig_0_quiver_consensus_4339104_4340543 or gnl_DSMZ_unitig_0_quiver_consensus_5575875_5574460 or gnl_DSMZ_unitig_0_quiver_consensus_6231957_6233459 or gnl_DSMZ_unitig_0_quiver_consensus_6529508_6530965 or gnl_DSMZ_unitig_0_quiver_consensus_6630116_6631471 or gnl_DSMZ_unitig_0_quiver_consensus_6859512_6858040.
- H2O + NAD + Perillaldehyde ⇌ 2 H+ + NADH + Perillic acid in the cytosol. Aldehyde:NAD+ oxidoreductase (EC 1.2.1.3, 1.1.1.70), encoded by gnl_DSMZ_unitig_0_quiver_consensus_1266793_1265372 or gnl_DSMZ_unitig_0_quiver_consensus_1271596_1270181 or gnl_DSMZ_unitig_0_quiver_consensus_2336076_2337554 or gnl_DSMZ_unitig_0_quiver_consensus_240730_242166 or gnl_DSMZ_unitig_0_quiver_consensus_2675802_2677316 or gnl_DSMZ_unitig_0_quiver_consensus_3129301_3130752 or gnl_DSMZ_unitig_0_quiver_consensus_3474543_3475964 or gnl_DSMZ_unitig_0_quiver_consensus_3929091_3930542 or gnl_DSMZ_unitig_0_quiver_consensus_398718_397255 or gnl_DSMZ_unitig_0_quiver_consensus_4062040_4060589 or gnl_DSMZ_unitig_0_quiver_consensus_4098407_4096932 or gnl_DSMZ_unitig_0_quiver_consensus_4192410_4190968 or gnl_DSMZ_unitig_0_quiver_consensus_4339104_4340543 or gnl_DSMZ_unitig_0_quiver_consensus_5575875_5574460 or gnl_DSMZ_unitig_0_quiver_consensus_6231957_6233459 or gnl_DSMZ_unitig_0_quiver_consensus_6529508_6530965 or gnl_DSMZ_unitig_0_quiver_consensus_6630116_6631471 or gnl_DSMZ_unitig_0_quiver_consensus_6859512_6858040.
- H2O + NAD + octanal ⇌ 2 H+ + NADH + octanoate in the cytosol. 1-octanal dehydrogenase (NAD+) (EC 1.2.1.3, 1.1.1.70), encoded by gnl_DSMZ_unitig_0_quiver_consensus_1266793_1265372 or gnl_DSMZ_unitig_0_quiver_consensus_1271596_1270181 or gnl_DSMZ_unitig_0_quiver_consensus_2336076_2337554 or gnl_DSMZ_unitig_0_quiver_consensus_240730_242166 or gnl_DSMZ_unitig_0_quiver_consensus_2675802_2677316 or gnl_DSMZ_unitig_0_quiver_consensus_3129301_3130752 or gnl_DSMZ_unitig_0_quiver_consensus_3474543_3475964 or gnl_DSMZ_unitig_0_quiver_consensus_3929091_3930542 or gnl_DSMZ_unitig_0_quiver_consensus_398718_397255 or gnl_DSMZ_unitig_0_quiver_consensus_4062040_4060589 or gnl_DSMZ_unitig_0_quiver_consensus_4098407_4096932 or gnl_DSMZ_unitig_0_quiver_consensus_4192410_4190968 or gnl_DSMZ_unitig_0_quiver_consensus_4339104_4340543 or gnl_DSMZ_unitig_0_quiver_consensus_5575875_5574460 or gnl_DSMZ_unitig_0_quiver_consensus_6231957_6233459 or gnl_DSMZ_unitig_0_quiver_consensus_6529508_6530965 or gnl_DSMZ_unitig_0_quiver_consensus_6630116_6631471 or gnl_DSMZ_unitig_0_quiver_consensus_6859512_6858040.
- H2O + NAD + 1-Octanal ⇌ 2 H+ + NADH + octanoate in the cytosol. fatty aldehyde dehydrogenase (EC 1.2.1.3, 1.1.1.70), encoded by gnl_DSMZ_unitig_0_quiver_consensus_1266793_1265372 or gnl_DSMZ_unitig_0_quiver_consensus_1271596_1270181 or gnl_DSMZ_unitig_0_quiver_consensus_2336076_2337554 or gnl_DSMZ_unitig_0_quiver_consensus_240730_242166 or gnl_DSMZ_unitig_0_quiver_consensus_2675802_2677316 or gnl_DSMZ_unitig_0_quiver_consensus_3129301_3130752 or gnl_DSMZ_unitig_0_quiver_consensus_3474543_3475964 or gnl_DSMZ_unitig_0_quiver_consensus_3929091_3930542 or gnl_DSMZ_unitig_0_quiver_consensus_398718_397255 or gnl_DSMZ_unitig_0_quiver_consensus_4062040_4060589 or gnl_DSMZ_unitig_0_quiver_consensus_4098407_4096932 or gnl_DSMZ_unitig_0_quiver_consensus_4192410_4190968 or gnl_DSMZ_unitig_0_quiver_consensus_4339104_4340543 or gnl_DSMZ_unitig_0_quiver_consensus_5575875_5574460 or gnl_DSMZ_unitig_0_quiver_consensus_6231957_6233459 or gnl_DSMZ_unitig_0_quiver_consensus_6529508_6530965 or gnl_DSMZ_unitig_0_quiver_consensus_6630116_6631471 or gnl_DSMZ_unitig_0_quiver_consensus_6859512_6858040.
- H2O + NAD + 3-Butyn-1-al ⇌ 2 H+ + NADH + 3-Butynoate in the cytosol. 3-Butyn-1-al:NAD+ oxidoreductase (EC 1.2.1.3, 1.1.1.70), encoded by gnl_DSMZ_unitig_0_quiver_consensus_1266793_1265372 or gnl_DSMZ_unitig_0_quiver_consensus_1271596_1270181 or gnl_DSMZ_unitig_0_quiver_consensus_2336076_2337554 or gnl_DSMZ_unitig_0_quiver_consensus_240730_242166 or gnl_DSMZ_unitig_0_quiver_consensus_2675802_2677316 or gnl_DSMZ_unitig_0_quiver_consensus_3129301_3130752 or gnl_DSMZ_unitig_0_quiver_consensus_3474543_3475964 or gnl_DSMZ_unitig_0_quiver_consensus_3929091_3930542 or gnl_DSMZ_unitig_0_quiver_consensus_398718_397255 or gnl_DSMZ_unitig_0_quiver_consensus_4062040_4060589 or gnl_DSMZ_unitig_0_quiver_consensus_4098407_4096932 or gnl_DSMZ_unitig_0_quiver_consensus_4192410_4190968 or gnl_DSMZ_unitig_0_quiver_consensus_4339104_4340543 or gnl_DSMZ_unitig_0_quiver_consensus_5575875_5574460 or gnl_DSMZ_unitig_0_quiver_consensus_6231957_6233459 or gnl_DSMZ_unitig_0_quiver_consensus_6529508_6530965 or gnl_DSMZ_unitig_0_quiver_consensus_6630116_6631471 or gnl_DSMZ_unitig_0_quiver_consensus_6859512_6858040.

Genes: gnl_DSMZ_unitig_0_quiver_consensus_3045587_3047449, gnl_DSMZ_unitig_0_quiver_consensus_3622941_3621409, gnl_DSMZ_unitig_0_quiver_consensus_4134854_4136794, gnl_DSMZ_unitig_0_quiver_consensus_5189899_5187956, gnl_DSMZ_unitig_0_quiver_consensus_6034804_6036738, gnl_DSMZ_unitig_0_quiver_consensus_1266793_1265372, gnl_DSMZ_unitig_0_quiver_consensus_1271596_1270181, gnl_DSMZ_unitig_0_quiver_consensus_2336076_2337554, gnl_DSMZ_unitig_0_quiver_consensus_240730_242166, gnl_DSMZ_unitig_0_quiver_consensus_2675802_2677316, gnl_DSMZ_unitig_0_quiver_consensus_3129301_3130752, gnl_DSMZ_unitig_0_quiver_consensus_3474543_3475964, gnl_DSMZ_unitig_0_quiver_consensus_3929091_3930542, gnl_DSMZ_unitig_0_quiver_consensus_398703_397282, gnl_DSMZ_unitig_0_quiver_consensus_4062040_4060589, gnl_DSMZ_unitig_0_quiver_consensus_4098407_4096932, gnl_DSMZ_unitig_0_quiver_consensus_4192410_4190968, gnl_DSMZ_unitig_0_quiver_consensus_4339104_4340543, gnl_DSMZ_unitig_0_quiver_consensus_4456530_4457885, gnl_DSMZ_unitig_0_quiver_consensus_5575875_5574460, gnl_DSMZ_unitig_0_quiver_consensus_5932850_5931411, gnl_DSMZ_unitig_0_quiver_consensus_6231957_6233459, gnl_DSMZ_unitig_0_quiver_consensus_6529508_6530965, gnl_DSMZ_unitig_0_quiver_consensus_6630116_6631471, gnl_DSMZ_unitig_0_quiver_consensus_6859512_6858040, gnl_DSMZ_unitig_0_quiver_consensus_819159_820610, gnl_DSMZ_unitig_0_quiver_consensus_839521_840966, gnl_DSMZ_unitig_0_quiver_consensus_3474489_3475952, gnl_DSMZ_unitig_0_quiver_consensus_398718_397255, gnl_DSMZ_unitig_0_quiver_consensus_5932829_5931387, gnl_DSMZ_unitig_0_quiver_consensus_1271599_1270178, gnl_DSMZ_unitig_0_quiver_consensus_4339101_4340543, gnl_DSMZ_unitig_0_quiver_consensus_4456539_4457882, gnl_DSMZ_unitig_0_quiver_consensus_1266850_1265372, gnl_DSMZ_unitig_0_quiver_consensus_4192410_4190962, gnl_DSMZ_unitig_0_quiver_consensus_6529499_6530944